Glycolysis / Gluconeogenesis in Escherichia coli str. K-12 substr. MG1655
Subsystem of m9-EX_glc__D_e:10.0-EX_ade_e:8.33Context_Model (extrevaro/e-merlin), a genome-scale metabolic model of Escherichia coli str. K-12 substr. MG1655. It holds 13 reactions and 22 genes.
The model file names no subsystems; reactions are grouped by the subsystem or pathway that their identifiers have in BiGG, VMH, KEGG or MetaCyc, so a group may be only a fragment of its pathway.

1. Enolase (ENO), EC 4.2.1.11
   D-Glycerate 2-phosphate <=> H2O + Phosphoenolpyruvate  (cytosol)
   Genes: eno

2. Pyruvate kinase (PYK), EC 2.7.1.40
   ADP C10H12N5O10P2 + H+ + Phosphoenolpyruvate => ATP C10H12N5O13P3 + Pyruvate  (cytosol)
   Genes: pykF or pykA

3. Glucose-1-phosphate adenylyltransferase (GLGC), EC 2.7.7.27
   ATP C10H12N5O13P3 + D-Glucose 1-phosphate + H+ => ADPglucose C16H23N5O15P2 + Diphosphate  (cytosol)
   Genes: glgC

4. Glycogen synthase (ADPGlc) (GLCS1), EC 2.4.1.21
   ADPglucose C16H23N5O15P2 => ADP C10H12N5O10P2 + Glycogen C6H10O5 + H+  (cytosol)
   Genes: glgA

5. Glucose-6-phosphate isomerase (PGI), EC 5.3.1.9
   D-Glucose 6-phosphate <=> D-Fructose 6-phosphate  (cytosol)
   Genes: pgi

6. Fructose 6-phosphate aldolase (F6PA), EC 4.1.2
   D-Fructose 6-phosphate <=> Glyceraldehyde 3-phosphate + Dihydroxyacetone  (cytosol)
   Genes: fsaA or fsaB

7. Fructose-bisphosphate aldolase (FBA), EC 4.1.2.13
   D-Fructose 1,6-bisphosphate <=> Glyceraldehyde 3-phosphate + Dihydroxyacetone phosphate  (cytosol)
   Genes: ydjI or fbaB or fbaA

8. Triose-phosphate isomerase (TPI), EC 5.3.1.1
   Dihydroxyacetone phosphate <=> Glyceraldehyde 3-phosphate  (cytosol)
   Genes: tpiA

9. Glyceraldehyde-3-phosphate dehydrogenase (GAPD), EC 1.2.1.12, 1.2.1.59
   Glyceraldehyde 3-phosphate + NAD+ + Phosphate <=> 3-Phospho-D-glyceroyl phosphate + H+ + NADH  (cytosol)
   Genes: gapA

10. Phosphoglycerate kinase (PGK), EC 2.7.2.3
   3-Phospho-D-glycerate + ATP C10H12N5O13P3 <=> 3-Phospho-D-glyceroyl phosphate + ADP C10H12N5O10P2  (cytosol)
   Genes: pgk

11. Phosphofructokinase (PFK), EC 2.7.1.11
   D-Fructose 6-phosphate + ATP C10H12N5O13P3 => ADP C10H12N5O10P2 + D-Fructose 1,6-bisphosphate + H+  (cytosol)
   Genes: pfkB or pfkA

12. Fructose-bisphosphatase (FBP), EC 3.1.3.11
   D-Fructose 1,6-bisphosphate + H2O => D-Fructose 6-phosphate + Phosphate  (cytosol)
   Genes: yggF or glpX or fbp

13. Phosphoglycerate mutase (PGM), EC 5.4.2.1, 5.4.2.11, 5.4.2.12
   D-Glycerate 2-phosphate <=> 3-Phospho-D-glycerate  (cytosol)
   Genes: gpmA or gpmM or ytjC